One subsystem of 1080_or_mb1_mdr_rdr_dp_mb2_lib_bz_fix (JorgeAEP/JorgeEspejel_MasterThesis), a genome-scale metabolic model of an organism or community that the file does not name: 3 reactions and 2 genes.
The model file names no subsystems; reactions are grouped by the subsystem or pathway that their identifiers have in BiGG, VMH, KEGG or MetaCyc, so a group may be only a fragment of its pathway.

1. Galactose-6-phosphate isomerase
   D-Galactose 6-phosphate <=> D-Tagatose 6-phosphate  (cytosol)

2. IT6PT
   ITP + D-Tagatose 6-phosphate => H+ + IDP + D-Tagatose 1,6-biphosphate  (cytosol)

3. Aldose 1-epimerase (galactose), EC 5.1.3.3
   Beta D-Galactose => D-Galactose  (cytosol)
   Genes: NOCFIE_01875 or NOCFIE_02392

Subsystem: Galactose metabolism